Valine, leucine, and isoleucine metabolism in Clostridioides difficile QCD 63q42
Subsystem of AGORA2 Clostridioides difficile QCD 63q42, a genome-scale metabolic model of Clostridioides difficile QCD 63q42, version 2.01. It holds 33 reactions and 16 genes.

- (S)-3-Hydroxyisobutyryl-CoA + H2O -> 3-hydroxy-2-methylpropanoate + CoA + H+ in the cytosol. 3-hydroxyisobutyryl-CoA hydrolase (EC 3.1.2.4), no gene assigned. MetaNetX MNXR32754.
- 3-hydroxy-2-methylpropanoate + NAD+ -> H+ + (S)-Methylmalonate semialdehyde + NADH in the cytosol. 3-hydroxyisobutyrate dehydrogenase (EC 1.1.1.31), no gene assigned.
- CoA + (S)-Methylmalonate semialdehyde + NAD+ -> CO2 + NADH + Propanoyl-CoA in the cytosol. (S)-Methylmalonate semialdehyde:NAD+ oxidoreductase (CoA-propanoylating) (EC 1.2.1.27), no gene assigned.
- (R)-2,3-Dihydroxy-3-methylbutanoate -> 3-methyl-2-oxobutanoate + H2O in the cytosol. dihydroxy-acid dehydratase (2,3-dihydroxy-3-methylbutanoate) (EC 4.2.1.9), encoded by 479831.4.1265.peg. MetaNetX MNXR68691.
- 3-Carboxy-3-hydroxy-4-methylpentanoate + CoA + H+ <-> 3-methyl-2-oxobutanoate + Acetyl-CoA + H2O in the cytosol. 3-methyl-2-oxobutanoate synthase (EC 2.3.3.13, 4.1.3.12), encoded by 479831.4.164.peg. MetaNetX MNXR3135.
- 3-methyl-2-oxobutanoate + CoA + NAD+ -> CO2 + isobutyryl-CoA(4-) + NADH in the cytosol. 2-oxoisovalerate dehydrogenase (acylating; 3-methyl-2-oxobutanoate) (EC 1.2.1.25), no gene assigned.
- 2 isobutyryl-CoA(4-) + O2 -> 2 2-Methylprop-2-enoyl-CoA + 2 H2O in the cytosol. acyl-CoA dehydrogenase (Isobutiryl-CoA) (EC 1.3.8.1), encoded by QAB_RS0206185 or QAB_RS0204295 or QAB_RS0207040 or KNZ77_RS05235. MetaNetX MNXR428.
- 2-Oxoglutarate + L-valine <-> 3-methyl-2-oxobutanoate + L-glutamate in the cytosol. Valine Transaminase (EC 2.6.1.42, 2.6.1.6), no gene assigned. KEGG R01214; MetaNetX MNXR96230.
- 2-Oxoglutarate + L-isoleucine <-> 3-methyl-2-oxopentanoate + L-glutamate in the cytosol. Isoleucine Transaminase (EC 2.6.1.42), no gene assigned. Rhea 24804; KEGG R02199; MetaNetX MNXR96228.
- 3-methyl-2-oxopentanoate + CoA + NAD+ -> 2-methylbutanoyl-CoA(4-) + CO2 + NADH in the cytosol. 2-oxoisovalerate dehydrogenase (acylating; 3-methyl-2-oxopentanoate) (EC 1.2.1.25), no gene assigned. MetaNetX MNXR79602.
- 2-methylbutanoyl-CoA(4-) + FAD <-> 2-methylcrotonoyl-CoA(4-) + FADH2 in the cytosol. (S)-2-methylbutanoyl-coa[c]:acceptor 2,3-oxidoreductase (EC 1.3.8.1, 1.3.8.7, 1.3.99.12), no gene assigned. MetaNetX MNXR81481.
- 2 2-methylbutanoyl-CoA(4-) + O2 -> 2 2-methylcrotonoyl-CoA(4-) + 2 H2O in the cytosol. (S)-2-methylbutanoyl-CoA:oxygen 2,3-oxidoreductase (EC 1.3.8.1), encoded by KNZ77_RS05235 or QAB_RS0207040 or QAB_RS0204295 or QAB_RS0206185. MetaNetX MNXR79601.
- 2-Oxoglutarate + L-leucine <-> 4-methyl-2-oxopentanoate + L-glutamate in the cytosol. Leucine Transaminase (EC 2.6.1.42, 2.6.1.6, 2.6.1.67), no gene assigned. Rhea 18324; KEGG R01090; MetaNetX MNXR96229.
- 4-methyl-2-oxopentanoate + CoA + NAD+ <-> CO2 + Isovaleryl-CoA + NADH in the cytosol. 2-oxoisovalerate dehydrogenase (acylating; 4-methyl-2-oxopentaoate) (EC 1.2.1.25), no gene assigned. MetaNetX MNXR3955.
- D-erythro-3-Methylmalate + NAD+ -> 2-Oxobutanoate + CO2 + NADH in the cytosol. (2R,3S)-3-methylmalate:NAD+ oxidoreductase, encoded by 479831.4.167.peg.
- 2-Oxobutanoate + Hydroxy ethyl Thiamin diphosphate <-> (S)-2-Aceto-2-hydroxybutanoate + Thiamine diphosphate in the cytosol. (S)-2-Aceto-2-hydroxybutanoate pyruvate-lyase (carboxylating) (EC 2.2.1.6), encoded by 479831.4.806_6.peg. MetaNetX MNXR79679.
- (S)-2-Aceto-2-hydroxybutanoate <-> (R)-3-Hydroxy-3-methyl-2-oxopentanoate in the cytosol. (S)-2-Aceto-2-hydroxybutanoate isomerase (EC 1.1.1.86, 5.4.99.3), encoded by (WP_009896670.1 or QAB_RS0210000) or (WP_009896670.1 or QAB_RS0210000). MetaNetX MNXR76597.
- (R)-2,3-Dihydroxy-3-methylpentanoate + NADP+ <-> (R)-3-Hydroxy-3-methyl-2-oxopentanoate + H+ + NADPH in the cytosol. (R)-2,3-Dihydroxy-3-methylpentanoate:NADP+ oxidoreductase (EC 1.1.1.86), encoded by (WP_009896670.1 or QAB_RS0210000) or (QAB_RS0210000 or WP_009896670.1). MetaNetX MNXR83171.
- (S)-2-Aceto-2-hydroxybutanoate + H+ + NADPH <-> (R)-2,3-Dihydroxy-3-methylpentanoate + NADP+ in the cytosol. ketol-acid reductoisomerase (2-Acetolactate) (EC 1.1.1.86), encoded by 479831.4.805.peg.
- (R)-2,3-Dihydroxy-3-methylpentanoate -> 3-methyl-2-oxopentanoate + H2O in the cytosol. Dihydroxy-acid dehydratase (2,3-dihydroxy-3-methylpentanoate) (EC 4.2.1.9), encoded by 479831.4.1265.peg. MetaNetX MNXR79704.
- H+ + Pyruvate + Thiamine diphosphate -> CO2 + Hydroxy ethyl Thiamin diphosphate in the cytosol. pyruvatethiamin diphosphate acetaldehydetransferase (EC 2.2.1.6), encoded by QAB_RS0210005 and unknown gene. MetaNetX MNXR73600.
- (S)-2-Acetolactate + Thiamine diphosphate <-> Hydroxy ethyl Thiamin diphosphate + Pyruvate in the cytosol. 2-Acetolactate pyruvate-lyase (carboxylating) (EC 2.2.1.6), encoded by 479831.4.806_6.peg. MetaNetX MNXR70454.
- 3-Carboxy-2-hydroxy-4-methylpentanoate + NAD+ <-> 3-Carboxy-4-methyl-2-oxopentanoate + H+ + NADH in the cytosol. 3-isopropylmalate dehydrogenase (EC 1.1.1.85), encoded by 479831.4.167.peg. MetaNetX MNXR3132.
- 3-Carboxy-4-methyl-2-oxopentanoate + H+ -> 4-methyl-2-oxopentanoate + CO2 in the cytosol. 2-Oxo-4-methyl-3-carboxypentanoate decarboxylation (EC 1.1.1.85), no gene assigned. MetaNetX MNXR3962.
- 3-Carboxy-2-hydroxy-4-methylpentanoate <-> 2-Isopropylmaleate + H2O in the cytosol. 3-isopropylmalate dehydratase (EC 4.2.1.33), encoded by 479831.4.166_16.peg. MetaNetX MNXR3134.
- 2-Isopropylmaleate + H2O <-> 3-Carboxy-3-hydroxy-4-methylpentanoate in the cytosol. 2-isopropylmalate hydratase (EC 4.2.1.33), encoded by 479831.4.166_16.peg. MetaNetX MNXR3133.
- (R)-2,3-Dihydroxy-3-methylbutanoate + NADP+ <-> (S)-2-Acetolactate + H+ + NADPH in the cytosol. ketol-acid reductoisomerase (2,3-dihydroxy-3-methylbutanoate) (EC 1.1.1.86), encoded by 479831.4.805.peg. MetaNetX MNXR69294.
- (S)-2-Acetolactate <-> 2-Oxo-3-hydroxyisovalerate in the cytosol. (S)-2-Acetolactate isomerase (EC 5.4.99.3, 1.1.1.86), encoded by 479831.4.805.peg. MetaNetX MNXR74397.
- (R)-2,3-Dihydroxy-3-methylbutanoate + NADP+ <-> 2-Oxo-3-hydroxyisovalerate + H+ + NADPH in the cytosol. ketol-acid reductoisomerase (2,3-dihydroxy-3-methylbutanoate) (EC 1.1.1.86), encoded by 479831.4.805.peg. MetaNetX MNXR74267.
- 2 H2O + 3 L-leucine -> CO2 + 2 Isocaproate + Isovalerate, 3-Methylbutanoate + 3 Ammonium in the cytosol. Leucine oxidation by gut bacteria, no gene assigned.
- 2-methylacetoacetyl-CoA(4-) + CoA -> Acetyl-CoA + Propanoyl-CoA in the cytosol. 2-Methylacetyl-CoA thiolase (EC 2.3.1.16), encoded by QAB_RS0217025. MetaNetX MNXR342.
- Acetoacetate + Succinyl-CoA <-> Acetoacetyl-CoA + Succinate in the cytosol. 3-oxoacid CoA-transferase (Succinyl-CoA: acetoacetate) (EC 2.8.3.5), encoded by QAB_RS0215830 and QAB_RS0215835. MetaNetX MNXR3946.
- 4 H2O + 5 L-valine -> CO2 + H+ + 6 Isobutyrate, 2-Methylpropanoate + 5 Ammonium in the cytosol. Valine oxidation by gut bacteria, no gene assigned.